# Apolipoprotein C-III precursor (gene APOC3, UniProt P02656, HMDBP01987, locus 11q23.1-q23.2); also called Apo-CIII, ApoC-III (part 33 of 36)

Organism: Homo sapiens

## Associated metabolites
TG(22:4(7Z,10Z,13Z,16Z)/20:5(5Z,8Z,11Z,14Z,17Z)/22:5(4Z,7Z,10Z,13Z,16Z)) (PMID 22907079); TG(22:4(7Z,10Z,13Z,16Z)/20:5(5Z,8Z,11Z,14Z,17Z)/18:3(9Z,12Z,15Z)) (PMID 22907079); TG(22:4(7Z,10Z,13Z,16Z)/20:5(5Z,8Z,11Z,14Z,17Z)/18:4(6Z,9Z,12Z,15Z)) (PMID 22907079); TG(22:4(7Z,10Z,13Z,16Z)/20:5(5Z,8Z,11Z,14Z,17Z)/20:4(8Z,11Z,14Z,17Z)) (PMID 22907079); TG(22:4(7Z,10Z,13Z,16Z)/20:5(5Z,8Z,11Z,14Z,17Z)/20:5(5Z,8Z,11Z,14Z,17Z)) (PMID 22907079); TG(22:4(7Z,10Z,13Z,16Z)/20:5(5Z,8Z,11Z,14Z,17Z)/22:5(7Z,10Z,13Z,16Z,19Z)) (PMID 22907079); TG(22:4(7Z,10Z,13Z,16Z)/20:5(5Z,8Z,11Z,14Z,17Z)/22:6(4Z,7Z,10Z,13Z,16Z,19Z)) (PMID 22907079); TG(22:4(7Z,10Z,13Z,16Z)/20:5(5Z,8Z,11Z,14Z,17Z)/O-18:0) (PMID 22907079); TG(22:4(7Z,10Z,13Z,16Z)/22:5(7Z,10Z,13Z,16Z,19Z)/22:4(7Z,10Z,13Z,16Z)) (PMID 22907079); TG(22:4(7Z,10Z,13Z,16Z)/22:5(7Z,10Z,13Z,16Z,19Z)/22:5(4Z,7Z,10Z,13Z,16Z)) (PMID 22907079); TG(22:4(7Z,10Z,13Z,16Z)/22:5(7Z,10Z,13Z,16Z,19Z)/18:3(9Z,12Z,15Z)) (PMID 22907079); TG(22:4(7Z,10Z,13Z,16Z)/22:5(7Z,10Z,13Z,16Z,19Z)/18:4(6Z,9Z,12Z,15Z)) (PMID 22907079); TG(22:4(7Z,10Z,13Z,16Z)/22:5(7Z,10Z,13Z,16Z,19Z)/20:4(8Z,11Z,14Z,17Z)) (PMID 22907079); TG(22:4(7Z,10Z,13Z,16Z)/22:5(7Z,10Z,13Z,16Z,19Z)/20:5(5Z,8Z,11Z,14Z,17Z)) (PMID 22907079); TG(22:4(7Z,10Z,13Z,16Z)/22:5(7Z,10Z,13Z,16Z,19Z)/22:5(7Z,10Z,13Z,16Z,19Z)) (PMID 22907079); TG(22:4(7Z,10Z,13Z,16Z)/22:5(7Z,10Z,13Z,16Z,19Z)/22:6(4Z,7Z,10Z,13Z,16Z,19Z)) (PMID 22907079); TG(22:4(7Z,10Z,13Z,16Z)/22:5(7Z,10Z,13Z,16Z,19Z)/O-18:0) (PMID 22907079); TG(22:4(7Z,10Z,13Z,16Z)/22:6(4Z,7Z,10Z,13Z,16Z,19Z)/22:4(7Z,10Z,13Z,16Z)) (PMID 22907079); TG(22:4(7Z,10Z,13Z,16Z)/22:6(4Z,7Z,10Z,13Z,16Z,19Z)/22:5(4Z,7Z,10Z,13Z,16Z)) (PMID 22907079); TG(22:4(7Z,10Z,13Z,16Z)/22:6(4Z,7Z,10Z,13Z,16Z,19Z)/18:3(9Z,12Z,15Z)) (PMID 22907079); TG(22:4(7Z,10Z,13Z,16Z)/22:6(4Z,7Z,10Z,13Z,16Z,19Z)/18:4(6Z,9Z,12Z,15Z)) (PMID 22907079); TG(22:4(7Z,10Z,13Z,16Z)/22:6(4Z,7Z,10Z,13Z,16Z,19Z)/20:4(8Z,11Z,14Z,17Z)) (PMID 22907079); TG(22:4(7Z,10Z,13Z,16Z)/22:6(4Z,7Z,10Z,13Z,16Z,19Z)/20:5(5Z,8Z,11Z,14Z,17Z)) (PMID 22907079); TG(22:4(7Z,10Z,13Z,16Z)/22:6(4Z,7Z,10Z,13Z,16Z,19Z)/22:5(7Z,10Z,13Z,16Z,19Z)) (PMID 22907079); TG(22:4(7Z,10Z,13Z,16Z)/22:6(4Z,7Z,10Z,13Z,16Z,19Z)/22:6(4Z,7Z,10Z,13Z,16Z,19Z)) (PMID 22907079); TG(22:4(7Z,10Z,13Z,16Z)/22:6(4Z,7Z,10Z,13Z,16Z,19Z)/O-18:0) (PMID 22907079); TG(22:4(7Z,10Z,13Z,16Z)/O-18:0/22:4(7Z,10Z,13Z,16Z)) (PMID 22907079); TG(22:4(7Z,10Z,13Z,16Z)/O-18:0/22:5(4Z,7Z,10Z,13Z,16Z)) (PMID 22907079); TG(22:4(7Z,10Z,13Z,16Z)/O-18:0/18:3(9Z,12Z,15Z)) (PMID 22907079); TG(22:4(7Z,10Z,13Z,16Z)/O-18:0/18:4(6Z,9Z,12Z,15Z)) (PMID 22907079); TG(22:4(7Z,10Z,13Z,16Z)/O-18:0/20:4(8Z,11Z,14Z,17Z)) (PMID 22907079); TG(22:4(7Z,10Z,13Z,16Z)/O-18:0/20:5(5Z,8Z,11Z,14Z,17Z)) (PMID 22907079); TG(22:4(7Z,10Z,13Z,16Z)/O-18:0/22:5(7Z,10Z,13Z,16Z,19Z)) (PMID 22907079); TG(22:4(7Z,10Z,13Z,16Z)/O-18:0/22:6(4Z,7Z,10Z,13Z,16Z,19Z)) (PMID 22907079); TG(22:5(4Z,7Z,10Z,13Z,16Z)/14:0/22:5(4Z,7Z,10Z,13Z,16Z)) (PMID 22907079); TG(22:5(4Z,7Z,10Z,13Z,16Z)/14:0/18:3(9Z,12Z,15Z)) (PMID 22907079); TG(22:5(4Z,7Z,10Z,13Z,16Z)/14:0/18:4(6Z,9Z,12Z,15Z)) (PMID 22907079); TG(22:5(4Z,7Z,10Z,13Z,16Z)/14:0/20:4(8Z,11Z,14Z,17Z)) (PMID 22907079); TG(22:5(4Z,7Z,10Z,13Z,16Z)/14:0/20:5(5Z,8Z,11Z,14Z,17Z)) (PMID 22907079); TG(22:5(4Z,7Z,10Z,13Z,16Z)/14:0/22:5(7Z,10Z,13Z,16Z,19Z)) (PMID 22907079); TG(22:5(4Z,7Z,10Z,13Z,16Z)/14:0/22:6(4Z,7Z,10Z,13Z,16Z,19Z)) (PMID 22907079); TG(22:5(4Z,7Z,10Z,13Z,16Z)/14:0/O-18:0) (PMID 22907079); TG(22:5(4Z,7Z,10Z,13Z,16Z)/15:0/22:5(4Z,7Z,10Z,13Z,16Z)) (PMID 22907079); TG(22:5(4Z,7Z,10Z,13Z,16Z)/15:0/18:3(9Z,12Z,15Z)) (PMID 22907079); TG(22:5(4Z,7Z,10Z,13Z,16Z)/15:0/18:4(6Z,9Z,12Z,15Z)) (PMID 22907079); TG(22:5(4Z,7Z,10Z,13Z,16Z)/15:0/20:4(8Z,11Z,14Z,17Z)) (PMID 22907079); TG(22:5(4Z,7Z,10Z,13Z,16Z)/15:0/20:5(5Z,8Z,11Z,14Z,17Z)) (PMID 22907079); TG(22:5(4Z,7Z,10Z,13Z,16Z)/15:0/22:5(7Z,10Z,13Z,16Z,19Z)) (PMID 22907079); TG(22:5(4Z,7Z,10Z,13Z,16Z)/15:0/22:6(4Z,7Z,10Z,13Z,16Z,19Z)) (PMID 22907079); TG(22:5(4Z,7Z,10Z,13Z,16Z)/15:0/O-18:0) (PMID 22907079); TG(22:5(4Z,7Z,10Z,13Z,16Z)/16:0/22:5(4Z,7Z,10Z,13Z,16Z)) (PMID 22907079); TG(22:5(4Z,7Z,10Z,13Z,16Z)/16:0/18:3(9Z,12Z,15Z)) (PMID 22907079); TG(22:5(4Z,7Z,10Z,13Z,16Z)/16:0/18:4(6Z,9Z,12Z,15Z)) (PMID 22907079); TG(22:5(4Z,7Z,10Z,13Z,16Z)/16:0/20:4(8Z,11Z,14Z,17Z)) (PMID 22907079); TG(22:5(4Z,7Z,10Z,13Z,16Z)/16:0/20:5(5Z,8Z,11Z,14Z,17Z)) (PMID 22907079); TG(22:5(4Z,7Z,10Z,13Z,16Z)/16:0/22:5(7Z,10Z,13Z,16Z,19Z)) (PMID 22907079); TG(22:5(4Z,7Z,10Z,13Z,16Z)/16:0/22:6(4Z,7Z,10Z,13Z,16Z,19Z)) (PMID 22907079); TG(22:5(4Z,7Z,10Z,13Z,16Z)/16:0/O-18:0) (PMID 22907079); TG(22:5(4Z,7Z,10Z,13Z,16Z)/18:0/22:5(4Z,7Z,10Z,13Z,16Z)) (PMID 22907079); TG(22:5(4Z,7Z,10Z,13Z,16Z)/18:0/18:3(9Z,12Z,15Z)) (PMID 22907079); TG(22:5(4Z,7Z,10Z,13Z,16Z)/18:0/18:4(6Z,9Z,12Z,15Z)) (PMID 22907079); TG(22:5(4Z,7Z,10Z,13Z,16Z)/18:0/20:4(8Z,11Z,14Z,17Z)) (PMID 22907079); TG(22:5(4Z,7Z,10Z,13Z,16Z)/18:0/20:5(5Z,8Z,11Z,14Z,17Z)) (PMID 22907079); TG(22:5(4Z,7Z,10Z,13Z,16Z)/18:0/22:5(7Z,10Z,13Z,16Z,19Z)) (PMID 22907079); TG(22:5(4Z,7Z,10Z,13Z,16Z)/18:0/22:6(4Z,7Z,10Z,13Z,16Z,19Z)) (PMID 22907079); TG(22:5(4Z,7Z,10Z,13Z,16Z)/18:0/O-18:0) (PMID 22907079); TG(22:5(4Z,7Z,10Z,13Z,16Z)/20:0/22:5(4Z,7Z,10Z,13Z,16Z)) (PMID 22907079); TG(22:5(4Z,7Z,10Z,13Z,16Z)/20:0/18:3(9Z,12Z,15Z)) (PMID 22907079); TG(22:5(4Z,7Z,10Z,13Z,16Z)/20:0/18:4(6Z,9Z,12Z,15Z)) (PMID 22907079); TG(22:5(4Z,7Z,10Z,13Z,16Z)/20:0/20:4(8Z,11Z,14Z,17Z)) (PMID 22907079); TG(22:5(4Z,7Z,10Z,13Z,16Z)/20:0/20:5(5Z,8Z,11Z,14Z,17Z)) (PMID 22907079); TG(22:5(4Z,7Z,10Z,13Z,16Z)/20:0/22:5(7Z,10Z,13Z,16Z,19Z)) (PMID 22907079); TG(22:5(4Z,7Z,10Z,13Z,16Z)/20:0/22:6(4Z,7Z,10Z,13Z,16Z,19Z)) (PMID 22907079); TG(22:5(4Z,7Z,10Z,13Z,16Z)/20:0/O-18:0) (PMID 22907079); TG(22:5(4Z,7Z,10Z,13Z,16Z)/22:0/22:5(4Z,7Z,10Z,13Z,16Z)) (PMID 22907079); TG(22:5(4Z,7Z,10Z,13Z,16Z)/22:0/18:3(9Z,12Z,15Z)) (PMID 22907079); TG(22:5(4Z,7Z,10Z,13Z,16Z)/22:0/18:4(6Z,9Z,12Z,15Z)) (PMID 22907079); TG(22:5(4Z,7Z,10Z,13Z,16Z)/22:0/20:4(8Z,11Z,14Z,17Z)) (PMID 22907079); TG(22:5(4Z,7Z,10Z,13Z,16Z)/22:0/20:5(5Z,8Z,11Z,14Z,17Z)) (PMID 22907079); TG(22:5(4Z,7Z,10Z,13Z,16Z)/22:0/22:5(7Z,10Z,13Z,16Z,19Z)) (PMID 22907079); TG(22:5(4Z,7Z,10Z,13Z,16Z)/22:0/22:6(4Z,7Z,10Z,13Z,16Z,19Z)) (PMID 22907079); TG(22:5(4Z,7Z,10Z,13Z,16Z)/22:0/O-18:0) (PMID 22907079); TG(22:5(4Z,7Z,10Z,13Z,16Z)/24:0/22:5(4Z,7Z,10Z,13Z,16Z)) (PMID 22907079); TG(22:5(4Z,7Z,10Z,13Z,16Z)/24:0/18:3(9Z,12Z,15Z)) (PMID 22907079); TG(22:5(4Z,7Z,10Z,13Z,16Z)/24:0/18:4(6Z,9Z,12Z,15Z)) (PMID 22907079); TG(22:5(4Z,7Z,10Z,13Z,16Z)/24:0/20:4(8Z,11Z,14Z,17Z)) (PMID 22907079); TG(22:5(4Z,7Z,10Z,13Z,16Z)/24:0/20:5(5Z,8Z,11Z,14Z,17Z)) (PMID 22907079); TG(22:5(4Z,7Z,10Z,13Z,16Z)/24:0/22:5(7Z,10Z,13Z,16Z,19Z)) (PMID 22907079); TG(22:5(4Z,7Z,10Z,13Z,16Z)/24:0/22:6(4Z,7Z,10Z,13Z,16Z,19Z)) (PMID 22907079); TG(22:5(4Z,7Z,10Z,13Z,16Z)/24:0/O-18:0) (PMID 22907079); TG(22:5(4Z,7Z,10Z,13Z,16Z)/14:1(9Z)/22:5(4Z,7Z,10Z,13Z,16Z)) (PMID 22907079); TG(22:5(4Z,7Z,10Z,13Z,16Z)/14:1(9Z)/18:3(9Z,12Z,15Z)) (PMID 22907079); TG(22:5(4Z,7Z,10Z,13Z,16Z)/14:1(9Z)/18:4(6Z,9Z,12Z,15Z)) (PMID 22907079); TG(22:5(4Z,7Z,10Z,13Z,16Z)/14:1(9Z)/20:4(8Z,11Z,14Z,17Z)) (PMID 22907079); TG(22:5(4Z,7Z,10Z,13Z,16Z)/14:1(9Z)/20:5(5Z,8Z,11Z,14Z,17Z)) (PMID 22907079); TG(22:5(4Z,7Z,10Z,13Z,16Z)/14:1(9Z)/22:5(7Z,10Z,13Z,16Z,19Z)) (PMID 22907079); TG(22:5(4Z,7Z,10Z,13Z,16Z)/14:1(9Z)/22:6(4Z,7Z,10Z,13Z,16Z,19Z)) (PMID 22907079); TG(22:5(4Z,7Z,10Z,13Z,16Z)/14:1(9Z)/O-18:0) (PMID 22907079); TG(22:5(4Z,7Z,10Z,13Z,16Z)/16:1(9Z)/22:5(4Z,7Z,10Z,13Z,16Z)) (PMID 22907079); TG(22:5(4Z,7Z,10Z,13Z,16Z)/16:1(9Z)/18:3(9Z,12Z,15Z)) (PMID 22907079); TG(22:5(4Z,7Z,10Z,13Z,16Z)/16:1(9Z)/18:4(6Z,9Z,12Z,15Z)) (PMID 22907079); TG(22:5(4Z,7Z,10Z,13Z,16Z)/16:1(9Z)/20:4(8Z,11Z,14Z,17Z)) (PMID 22907079); TG(22:5(4Z,7Z,10Z,13Z,16Z)/16:1(9Z)/20:5(5Z,8Z,11Z,14Z,17Z)) (PMID 22907079); TG(22:5(4Z,7Z,10Z,13Z,16Z)/16:1(9Z)/22:5(7Z,10Z,13Z,16Z,19Z)) (PMID 22907079); TG(22:5(4Z,7Z,10Z,13Z,16Z)/16:1(9Z)/22:6(4Z,7Z,10Z,13Z,16Z,19Z)) (PMID 22907079); TG(22:5(4Z,7Z,10Z,13Z,16Z)/16:1(9Z)/O-18:0) (PMID 22907079); TG(22:5(4Z,7Z,10Z,13Z,16Z)/18:1(11Z)/22:5(4Z,7Z,10Z,13Z,16Z)) (PMID 22907079); TG(22:5(4Z,7Z,10Z,13Z,16Z)/18:1(11Z)/18:3(9Z,12Z,15Z)) (PMID 22907079); TG(22:5(4Z,7Z,10Z,13Z,16Z)/18:1(11Z)/18:4(6Z,9Z,12Z,15Z)) (PMID 22907079); TG(22:5(4Z,7Z,10Z,13Z,16Z)/18:1(11Z)/20:4(8Z,11Z,14Z,17Z)) (PMID 22907079); TG(22:5(4Z,7Z,10Z,13Z,16Z)/18:1(11Z)/20:5(5Z,8Z,11Z,14Z,17Z)) (PMID 22907079); TG(22:5(4Z,7Z,10Z,13Z,16Z)/18:1(11Z)/22:5(7Z,10Z,13Z,16Z,19Z)) (PMID 22907079); TG(22:5(4Z,7Z,10Z,13Z,16Z)/18:1(11Z)/22:6(4Z,7Z,10Z,13Z,16Z,19Z)) (PMID 22907079); TG(22:5(4Z,7Z,10Z,13Z,16Z)/18:1(11Z)/O-18:0) (PMID 22907079); TG(22:5(4Z,7Z,10Z,13Z,16Z)/18:1(9Z)/22:5(4Z,7Z,10Z,13Z,16Z)) (PMID 22907079); TG(22:5(4Z,7Z,10Z,13Z,16Z)/18:1(9Z)/18:3(9Z,12Z,15Z)) (PMID 22907079); TG(22:5(4Z,7Z,10Z,13Z,16Z)/18:1(9Z)/18:4(6Z,9Z,12Z,15Z)) (PMID 22907079); TG(22:5(4Z,7Z,10Z,13Z,16Z)/18:1(9Z)/20:4(8Z,11Z,14Z,17Z)) (PMID 22907079); TG(22:5(4Z,7Z,10Z,13Z,16Z)/18:1(9Z)/20:5(5Z,8Z,11Z,14Z,17Z)) (PMID 22907079); TG(22:5(4Z,7Z,10Z,13Z,16Z)/18:1(9Z)/22:5(7Z,10Z,13Z,16Z,19Z)) (PMID 22907079); TG(22:5(4Z,7Z,10Z,13Z,16Z)/18:1(9Z)/22:6(4Z,7Z,10Z,13Z,16Z,19Z)) (PMID 22907079); TG(22:5(4Z,7Z,10Z,13Z,16Z)/18:1(9Z)/O-18:0) (PMID 22907079); TG(22:5(4Z,7Z,10Z,13Z,16Z)/20:1(11Z)/22:5(4Z,7Z,10Z,13Z,16Z)) (PMID 22907079); TG(22:5(4Z,7Z,10Z,13Z,16Z)/20:1(11Z)/18:3(9Z,12Z,15Z)) (PMID 22907079); TG(22:5(4Z,7Z,10Z,13Z,16Z)/20:1(11Z)/18:4(6Z,9Z,12Z,15Z)) (PMID 22907079); TG(22:5(4Z,7Z,10Z,13Z,16Z)/20:1(11Z)/20:4(8Z,11Z,14Z,17Z)) (PMID 22907079); TG(22:5(4Z,7Z,10Z,13Z,16Z)/20:1(11Z)/20:5(5Z,8Z,11Z,14Z,17Z)) (PMID 22907079); TG(22:5(4Z,7Z,10Z,13Z,16Z)/20:1(11Z)/22:5(7Z,10Z,13Z,16Z,19Z)) (PMID 22907079); TG(22:5(4Z,7Z,10Z,13Z,16Z)/20:1(11Z)/22:6(4Z,7Z,10Z,13Z,16Z,19Z)) (PMID 22907079); TG(22:5(4Z,7Z,10Z,13Z,16Z)/20:1(11Z)/O-18:0) (PMID 22907079); TG(22:5(4Z,7Z,10Z,13Z,16Z)/20:3(5Z,8Z,11Z)/22:5(4Z,7Z,10Z,13Z,16Z)) (PMID 22907079); TG(22:5(4Z,7Z,10Z,13Z,16Z)/20:3(5Z,8Z,11Z)/18:3(9Z,12Z,15Z)) (PMID 22907079); TG(22:5(4Z,7Z,10Z,13Z,16Z)/20:3(5Z,8Z,11Z)/18:4(6Z,9Z,12Z,15Z)) (PMID 22907079); TG(22:5(4Z,7Z,10Z,13Z,16Z)/20:3(5Z,8Z,11Z)/20:4(8Z,11Z,14Z,17Z)) (PMID 22907079); TG(22:5(4Z,7Z,10Z,13Z,16Z)/20:3(5Z,8Z,11Z)/20:5(5Z,8Z,11Z,14Z,17Z)) (PMID 22907079); TG(22:5(4Z,7Z,10Z,13Z,16Z)/20:3(5Z,8Z,11Z)/22:5(7Z,10Z,13Z,16Z,19Z)) (PMID 22907079); TG(22:5(4Z,7Z,10Z,13Z,16Z)/20:3(5Z,8Z,11Z)/22:6(4Z,7Z,10Z,13Z,16Z,19Z)) (PMID 22907079); TG(22:5(4Z,7Z,10Z,13Z,16Z)/20:3(5Z,8Z,11Z)/O-18:0) (PMID 22907079); TG(22:5(4Z,7Z,10Z,13Z,16Z)/22:1(13Z)/22:5(4Z,7Z,10Z,13Z,16Z)) (PMID 22907079); TG(22:5(4Z,7Z,10Z,13Z,16Z)/22:1(13Z)/18:3(9Z,12Z,15Z)) (PMID 22907079); TG(22:5(4Z,7Z,10Z,13Z,16Z)/22:1(13Z)/18:4(6Z,9Z,12Z,15Z)) (PMID 22907079); TG(22:5(4Z,7Z,10Z,13Z,16Z)/22:1(13Z)/20:4(8Z,11Z,14Z,17Z)) (PMID 22907079); TG(22:5(4Z,7Z,10Z,13Z,16Z)/22:1(13Z)/20:5(5Z,8Z,11Z,14Z,17Z)) (PMID 22907079); TG(22:5(4Z,7Z,10Z,13Z,16Z)/22:1(13Z)/22:5(7Z,10Z,13Z,16Z,19Z)) (PMID 22907079); TG(22:5(4Z,7Z,10Z,13Z,16Z)/22:1(13Z)/22:6(4Z,7Z,10Z,13Z,16Z,19Z)) (PMID 22907079); TG(22:5(4Z,7Z,10Z,13Z,16Z)/22:1(13Z)/O-18:0) (PMID 22907079); TG(22:5(4Z,7Z,10Z,13Z,16Z)/24:1(15Z)/22:5(4Z,7Z,10Z,13Z,16Z)) (PMID 22907079); TG(22:5(4Z,7Z,10Z,13Z,16Z)/24:1(15Z)/18:3(9Z,12Z,15Z)) (PMID 22907079); TG(22:5(4Z,7Z,10Z,13Z,16Z)/24:1(15Z)/18:4(6Z,9Z,12Z,15Z)) (PMID 22907079); TG(22:5(4Z,7Z,10Z,13Z,16Z)/24:1(15Z)/20:4(8Z,11Z,14Z,17Z)) (PMID 22907079); TG(22:5(4Z,7Z,10Z,13Z,16Z)/24:1(15Z)/20:5(5Z,8Z,11Z,14Z,17Z)) (PMID 22907079); TG(22:5(4Z,7Z,10Z,13Z,16Z)/24:1(15Z)/22:5(7Z,10Z,13Z,16Z,19Z)) (PMID 22907079); TG(22:5(4Z,7Z,10Z,13Z,16Z)/24:1(15Z)/22:6(4Z,7Z,10Z,13Z,16Z,19Z)) (PMID 22907079); TG(22:5(4Z,7Z,10Z,13Z,16Z)/24:1(15Z)/O-18:0) (PMID 22907079); TG(22:5(4Z,7Z,10Z,13Z,16Z)/18:2(9Z,12Z)/22:5(4Z,7Z,10Z,13Z,16Z)) (PMID 22907079); TG(22:5(4Z,7Z,10Z,13Z,16Z)/18:2(9Z,12Z)/18:3(9Z,12Z,15Z)) (PMID 22907079); TG(22:5(4Z,7Z,10Z,13Z,16Z)/18:2(9Z,12Z)/18:4(6Z,9Z,12Z,15Z)) (PMID 22907079); TG(22:5(4Z,7Z,10Z,13Z,16Z)/18:2(9Z,12Z)/20:4(8Z,11Z,14Z,17Z)) (PMID 22907079); TG(22:5(4Z,7Z,10Z,13Z,16Z)/18:2(9Z,12Z)/20:5(5Z,8Z,11Z,14Z,17Z)) (PMID 22907079); TG(22:5(4Z,7Z,10Z,13Z,16Z)/18:2(9Z,12Z)/22:5(7Z,10Z,13Z,16Z,19Z)) (PMID 22907079); TG(22:5(4Z,7Z,10Z,13Z,16Z)/18:2(9Z,12Z)/22:6(4Z,7Z,10Z,13Z,16Z,19Z)) (PMID 22907079); TG(22:5(4Z,7Z,10Z,13Z,16Z)/18:2(9Z,12Z)/O-18:0) (PMID 22907079); TG(22:5(4Z,7Z,10Z,13Z,16Z)/18:3(6Z,9Z,12Z)/22:5(4Z,7Z,10Z,13Z,16Z)) (PMID 22907079); TG(22:5(4Z,7Z,10Z,13Z,16Z)/18:3(6Z,9Z,12Z)/18:3(9Z,12Z,15Z)) (PMID 22907079); TG(22:5(4Z,7Z,10Z,13Z,16Z)/18:3(6Z,9Z,12Z)/18:4(6Z,9Z,12Z,15Z)) (PMID 22907079); TG(22:5(4Z,7Z,10Z,13Z,16Z)/18:3(6Z,9Z,12Z)/20:4(8Z,11Z,14Z,17Z)) (PMID 22907079); TG(22:5(4Z,7Z,10Z,13Z,16Z)/18:3(6Z,9Z,12Z)/20:5(5Z,8Z,11Z,14Z,17Z)) (PMID 22907079); TG(22:5(4Z,7Z,10Z,13Z,16Z)/18:3(6Z,9Z,12Z)/22:5(7Z,10Z,13Z,16Z,19Z)) (PMID 22907079); TG(22:5(4Z,7Z,10Z,13Z,16Z)/18:3(6Z,9Z,12Z)/22:6(4Z,7Z,10Z,13Z,16Z,19Z)) (PMID 22907079); TG(22:5(4Z,7Z,10Z,13Z,16Z)/18:3(6Z,9Z,12Z)/O-18:0) (PMID 22907079); TG(22:5(4Z,7Z,10Z,13Z,16Z)/20:2n6/22:5(4Z,7Z,10Z,13Z,16Z)) (PMID 22907079); TG(22:5(4Z,7Z,10Z,13Z,16Z)/20:2n6/18:3(9Z,12Z,15Z)) (PMID 22907079); TG(22:5(4Z,7Z,10Z,13Z,16Z)/20:2n6/18:4(6Z,9Z,12Z,15Z)) (PMID 22907079); TG(22:5(4Z,7Z,10Z,13Z,16Z)/20:2n6/20:4(8Z,11Z,14Z,17Z)) (PMID 22907079); TG(22:5(4Z,7Z,10Z,13Z,16Z)/20:2n6/20:5(5Z,8Z,11Z,14Z,17Z)) (PMID 22907079); TG(22:5(4Z,7Z,10Z,13Z,16Z)/20:2n6/22:5(7Z,10Z,13Z,16Z,19Z)) (PMID 22907079); TG(22:5(4Z,7Z,10Z,13Z,16Z)/20:2n6/22:6(4Z,7Z,10Z,13Z,16Z,19Z)) (PMID 22907079); TG(22:5(4Z,7Z,10Z,13Z,16Z)/20:2n6/O-18:0) (PMID 22907079); TG(22:5(4Z,7Z,10Z,13Z,16Z)/20:3n6/22:5(4Z,7Z,10Z,13Z,16Z)) (PMID 22907079); TG(22:5(4Z,7Z,10Z,13Z,16Z)/20:3n6/18:3(9Z,12Z,15Z)) (PMID 22907079); TG(22:5(4Z,7Z,10Z,13Z,16Z)/20:3n6/18:4(6Z,9Z,12Z,15Z)) (PMID 22907079); TG(22:5(4Z,7Z,10Z,13Z,16Z)/20:3n6/20:4(8Z,11Z,14Z,17Z)) (PMID 22907079); TG(22:5(4Z,7Z,10Z,13Z,16Z)/20:3n6/20:5(5Z,8Z,11Z,14Z,17Z)) (PMID 22907079); TG(22:5(4Z,7Z,10Z,13Z,16Z)/20:3n6/22:5(7Z,10Z,13Z,16Z,19Z)) (PMID 22907079); TG(22:5(4Z,7Z,10Z,13Z,16Z)/20:3n6/22:6(4Z,7Z,10Z,13Z,16Z,19Z)) (PMID 22907079); TG(22:5(4Z,7Z,10Z,13Z,16Z)/20:3n6/O-18:0) (PMID 22907079); TG(22:5(4Z,7Z,10Z,13Z,16Z)/20:4(5Z,8Z,11Z,14Z)/22:5(4Z,7Z,10Z,13Z,16Z)) (PMID 22907079); TG(22:5(4Z,7Z,10Z,13Z,16Z)/20:4(5Z,8Z,11Z,14Z)/18:3(9Z,12Z,15Z)) (PMID 22907079); TG(22:5(4Z,7Z,10Z,13Z,16Z)/20:4(5Z,8Z,11Z,14Z)/18:4(6Z,9Z,12Z,15Z)) (PMID 22907079); TG(22:5(4Z,7Z,10Z,13Z,16Z)/20:4(5Z,8Z,11Z,14Z)/20:4(8Z,11Z,14Z,17Z)) (PMID 22907079); TG(22:5(4Z,7Z,10Z,13Z,16Z)/20:4(5Z,8Z,11Z,14Z)/20:5(5Z,8Z,11Z,14Z,17Z)) (PMID 22907079); TG(22:5(4Z,7Z,10Z,13Z,16Z)/20:4(5Z,8Z,11Z,14Z)/22:5(7Z,10Z,13Z,16Z,19Z)) (PMID 22907079); TG(22:5(4Z,7Z,10Z,13Z,16Z)/20:4(5Z,8Z,11Z,14Z)/22:6(4Z,7Z,10Z,13Z,16Z,19Z)) (PMID 22907079); TG(22:5(4Z,7Z,10Z,13Z,16Z)/20:4(5Z,8Z,11Z,14Z)/O-18:0) (PMID 22907079); TG(22:5(4Z,7Z,10Z,13Z,16Z)/22:2(13Z,16Z)/22:5(4Z,7Z,10Z,13Z,16Z)) (PMID 22907079); TG(22:5(4Z,7Z,10Z,13Z,16Z)/22:2(13Z,16Z)/18:3(9Z,12Z,15Z)) (PMID 22907079); TG(22:5(4Z,7Z,10Z,13Z,16Z)/22:2(13Z,16Z)/18:4(6Z,9Z,12Z,15Z)) (PMID 22907079); TG(22:5(4Z,7Z,10Z,13Z,16Z)/22:2(13Z,16Z)/20:4(8Z,11Z,14Z,17Z)) (PMID 22907079); TG(22:5(4Z,7Z,10Z,13Z,16Z)/22:2(13Z,16Z)/20:5(5Z,8Z,11Z,14Z,17Z)) (PMID 22907079); TG(22:5(4Z,7Z,10Z,13Z,16Z)/22:2(13Z,16Z)/22:5(7Z,10Z,13Z,16Z,19Z)) (PMID 22907079); TG(22:5(4Z,7Z,10Z,13Z,16Z)/22:2(13Z,16Z)/22:6(4Z,7Z,10Z,13Z,16Z,19Z)) (PMID 22907079); TG(22:5(4Z,7Z,10Z,13Z,16Z)/22:2(13Z,16Z)/O-18:0) (PMID 22907079); TG(22:5(4Z,7Z,10Z,13Z,16Z)/22:4(7Z,10Z,13Z,16Z)/22:5(4Z,7Z,10Z,13Z,16Z)) (PMID 22907079); TG(22:5(4Z,7Z,10Z,13Z,16Z)/22:4(7Z,10Z,13Z,16Z)/18:3(9Z,12Z,15Z)) (PMID 22907079); TG(22:5(4Z,7Z,10Z,13Z,16Z)/22:4(7Z,10Z,13Z,16Z)/18:4(6Z,9Z,12Z,15Z)) (PMID 22907079); TG(22:5(4Z,7Z,10Z,13Z,16Z)/22:4(7Z,10Z,13Z,16Z)/20:4(8Z,11Z,14Z,17Z)) (PMID 22907079); TG(22:5(4Z,7Z,10Z,13Z,16Z)/22:4(7Z,10Z,13Z,16Z)/20:5(5Z,8Z,11Z,14Z,17Z)) (PMID 22907079); TG(22:5(4Z,7Z,10Z,13Z,16Z)/22:4(7Z,10Z,13Z,16Z)/22:5(7Z,10Z,13Z,16Z,19Z)) (PMID 22907079); TG(22:5(4Z,7Z,10Z,13Z,16Z)/22:4(7Z,10Z,13Z,16Z)/22:6(4Z,7Z,10Z,13Z,16Z,19Z)) (PMID 22907079); TG(22:5(4Z,7Z,10Z,13Z,16Z)/22:4(7Z,10Z,13Z,16Z)/O-18:0) (PMID 22907079); TG(22:5(4Z,7Z,10Z,13Z,16Z)/22:5(4Z,7Z,10Z,13Z,16Z)/22:5(4Z,7Z,10Z,13Z,16Z)) (PMID 22907079); TG(22:5(4Z,7Z,10Z,13Z,16Z)/22:5(4Z,7Z,10Z,13Z,16Z)/18:3(9Z,12Z,15Z)) (PMID 22907079); TG(22:5(4Z,7Z,10Z,13Z,16Z)/22:5(4Z,7Z,10Z,13Z,16Z)/18:4(6Z,9Z,12Z,15Z)) (PMID 22907079); TG(22:5(4Z,7Z,10Z,13Z,16Z)/22:5(4Z,7Z,10Z,13Z,16Z)/20:4(8Z,11Z,14Z,17Z)) (PMID 22907079); TG(22:5(4Z,7Z,10Z,13Z,16Z)/22:5(4Z,7Z,10Z,13Z,16Z)/20:5(5Z,8Z,11Z,14Z,17Z)) (PMID 22907079); TG(22:5(4Z,7Z,10Z,13Z,16Z)/22:5(4Z,7Z,10Z,13Z,16Z)/22:5(7Z,10Z,13Z,16Z,19Z)) (PMID 22907079); TG(22:5(4Z,7Z,10Z,13Z,16Z)/22:5(4Z,7Z,10Z,13Z,16Z)/22:6(4Z,7Z,10Z,13Z,16Z,19Z)) (PMID 22907079); TG(22:5(4Z,7Z,10Z,13Z,16Z)/22:5(4Z,7Z,10Z,13Z,16Z)/O-18:0) (PMID 22907079); TG(22:5(4Z,7Z,10Z,13Z,16Z)/18:3(9Z,12Z,15Z)/22:5(4Z,7Z,10Z,13Z,16Z)) (PMID 22907079); TG(22:5(4Z,7Z,10Z,13Z,16Z)/18:3(9Z,12Z,15Z)/18:3(9Z,12Z,15Z)) (PMID 22907079); TG(22:5(4Z,7Z,10Z,13Z,16Z)/18:3(9Z,12Z,15Z)/18:4(6Z,9Z,12Z,15Z)) (PMID 22907079); TG(22:5(4Z,7Z,10Z,13Z,16Z)/18:3(9Z,12Z,15Z)/20:4(8Z,11Z,14Z,17Z)) (PMID 22907079); TG(22:5(4Z,7Z,10Z,13Z,16Z)/18:3(9Z,12Z,15Z)/20:5(5Z,8Z,11Z,14Z,17Z)) (PMID 22907079); TG(22:5(4Z,7Z,10Z,13Z,16Z)/18:3(9Z,12Z,15Z)/22:5(7Z,10Z,13Z,16Z,19Z)) (PMID 22907079); TG(22:5(4Z,7Z,10Z,13Z,16Z)/18:3(9Z,12Z,15Z)/22:6(4Z,7Z,10Z,13Z,16Z,19Z)) (PMID 22907079); TG(22:5(4Z,7Z,10Z,13Z,16Z)/18:3(9Z,12Z,15Z)/O-18:0) (PMID 22907079); TG(22:5(4Z,7Z,10Z,13Z,16Z)/18:4(6Z,9Z,12Z,15Z)/22:5(4Z,7Z,10Z,13Z,16Z)) (PMID 22907079); TG(22:5(4Z,7Z,10Z,13Z,16Z)/18:4(6Z,9Z,12Z,15Z)/18:3(9Z,12Z,15Z)) (PMID 22907079); TG(22:5(4Z,7Z,10Z,13Z,16Z)/18:4(6Z,9Z,12Z,15Z)/18:4(6Z,9Z,12Z,15Z)) (PMID 22907079); TG(22:5(4Z,7Z,10Z,13Z,16Z)/18:4(6Z,9Z,12Z,15Z)/20:4(8Z,11Z,14Z,17Z)) (PMID 22907079); TG(22:5(4Z,7Z,10Z,13Z,16Z)/18:4(6Z,9Z,12Z,15Z)/20:5(5Z,8Z,11Z,14Z,17Z)) (PMID 22907079); TG(22:5(4Z,7Z,10Z,13Z,16Z)/18:4(6Z,9Z,12Z,15Z)/22:5(7Z,10Z,13Z,16Z,19Z)) (PMID 22907079); TG(22:5(4Z,7Z,10Z,13Z,16Z)/18:4(6Z,9Z,12Z,15Z)/22:6(4Z,7Z,10Z,13Z,16Z,19Z)) (PMID 22907079); TG(22:5(4Z,7Z,10Z,13Z,16Z)/18:4(6Z,9Z,12Z,15Z)/O-18:0) (PMID 22907079); TG(22:5(4Z,7Z,10Z,13Z,16Z)/20:4(8Z,11Z,14Z,17Z)/22:5(4Z,7Z,10Z,13Z,16Z)) (PMID 22907079); TG(22:5(4Z,7Z,10Z,13Z,16Z)/20:4(8Z,11Z,14Z,17Z)/18:3(9Z,12Z,15Z)) (PMID 22907079); TG(22:5(4Z,7Z,10Z,13Z,16Z)/20:4(8Z,11Z,14Z,17Z)/18:4(6Z,9Z,12Z,15Z)) (PMID 22907079); TG(22:5(4Z,7Z,10Z,13Z,16Z)/20:4(8Z,11Z,14Z,17Z)/20:4(8Z,11Z,14Z,17Z)) (PMID 22907079); TG(22:5(4Z,7Z,10Z,13Z,16Z)/20:4(8Z,11Z,14Z,17Z)/20:5(5Z,8Z,11Z,14Z,17Z)) (PMID 22907079); TG(22:5(4Z,7Z,10Z,13Z,16Z)/20:4(8Z,11Z,14Z,17Z)/22:5(7Z,10Z,13Z,16Z,19Z)) (PMID 22907079); TG(22:5(4Z,7Z,10Z,13Z,16Z)/20:4(8Z,11Z,14Z,17Z)/22:6(4Z,7Z,10Z,13Z,16Z,19Z)) (PMID 22907079); TG(22:5(4Z,7Z,10Z,13Z,16Z)/20:4(8Z,11Z,14Z,17Z)/O-18:0) (PMID 22907079); TG(22:5(4Z,7Z,10Z,13Z,16Z)/20:5(5Z,8Z,11Z,14Z,17Z)/22:5(4Z,7Z,10Z,13Z,16Z)) (PMID 22907079); TG(22:5(4Z,7Z,10Z,13Z,16Z)/20:5(5Z,8Z,11Z,14Z,17Z)/18:3(9Z,12Z,15Z)) (PMID 22907079); TG(22:5(4Z,7Z,10Z,13Z,16Z)/20:5(5Z,8Z,11Z,14Z,17Z)/18:4(6Z,9Z,12Z,15Z)) (PMID 22907079); TG(22:5(4Z,7Z,10Z,13Z,16Z)/20:5(5Z,8Z,11Z,14Z,17Z)/20:4(8Z,11Z,14Z,17Z)) (PMID 22907079); TG(22:5(4Z,7Z,10Z,13Z,16Z)/20:5(5Z,8Z,11Z,14Z,17Z)/20:5(5Z,8Z,11Z,14Z,17Z)) (PMID 22907079); TG(22:5(4Z,7Z,10Z,13Z,16Z)/20:5(5Z,8Z,11Z,14Z,17Z)/22:5(7Z,10Z,13Z,16Z,19Z)) (PMID 22907079); TG(22:5(4Z,7Z,10Z,13Z,16Z)/20:5(5Z,8Z,11Z,14Z,17Z)/22:6(4Z,7Z,10Z,13Z,16Z,19Z)) (PMID 22907079); TG(22:5(4Z,7Z,10Z,13Z,16Z)/20:5(5Z,8Z,11Z,14Z,17Z)/O-18:0) (PMID 22907079); TG(22:5(4Z,7Z,10Z,13Z,16Z)/22:5(7Z,10Z,13Z,16Z,19Z)/22:5(4Z,7Z,10Z,13Z,16Z)) (PMID 22907079); TG(22:5(4Z,7Z,10Z,13Z,16Z)/22:5(7Z,10Z,13Z,16Z,19Z)/18:3(9Z,12Z,15Z)) (PMID 22907079); TG(22:5(4Z,7Z,10Z,13Z,16Z)/22:5(7Z,10Z,13Z,16Z,19Z)/18:4(6Z,9Z,12Z,15Z)) (PMID 22907079); TG(22:5(4Z,7Z,10Z,13Z,16Z)/22:5(7Z,10Z,13Z,16Z,19Z)/20:4(8Z,11Z,14Z,17Z)) (PMID 22907079); TG(22:5(4Z,7Z,10Z,13Z,16Z)/22:5(7Z,10Z,13Z,16Z,19Z)/20:5(5Z,8Z,11Z,14Z,17Z)) (PMID 22907079); TG(22:5(4Z,7Z,10Z,13Z,16Z)/22:5(7Z,10Z,13Z,16Z,19Z)/22:5(7Z,10Z,13Z,16Z,19Z)) (PMID 22907079); TG(22:5(4Z,7Z,10Z,13Z,16Z)/22:5(7Z,10Z,13Z,16Z,19Z)/22:6(4Z,7Z,10Z,13Z,16Z,19Z)) (PMID 22907079); TG(22:5(4Z,7Z,10Z,13Z,16Z)/22:5(7Z,10Z,13Z,16Z,19Z)/O-18:0) (PMID 22907079); TG(22:5(4Z,7Z,10Z,13Z,16Z)/22:6(4Z,7Z,10Z,13Z,16Z,19Z)/22:5(4Z,7Z,10Z,13Z,16Z)) (PMID 22907079); TG(22:5(4Z,7Z,10Z,13Z,16Z)/22:6(4Z,7Z,10Z,13Z,16Z,19Z)/18:3(9Z,12Z,15Z)) (PMID 22907079); TG(22:5(4Z,7Z,10Z,13Z,16Z)/22:6(4Z,7Z,10Z,13Z,16Z,19Z)/18:4(6Z,9Z,12Z,15Z)) (PMID 22907079); TG(22:5(4Z,7Z,10Z,13Z,16Z)/22:6(4Z,7Z,10Z,13Z,16Z,19Z)/20:4(8Z,11Z,14Z,17Z)) (PMID 22907079); TG(22:5(4Z,7Z,10Z,13Z,16Z)/22:6(4Z,7Z,10Z,13Z,16Z,19Z)/20:5(5Z,8Z,11Z,14Z,17Z)) (PMID 22907079); TG(22:5(4Z,7Z,10Z,13Z,16Z)/22:6(4Z,7Z,10Z,13Z,16Z,19Z)/22:5(7Z,10Z,13Z,16Z,19Z)) (PMID 22907079); TG(22:5(4Z,7Z,10Z,13Z,16Z)/22:6(4Z,7Z,10Z,13Z,16Z,19Z)/22:6(4Z,7Z,10Z,13Z,16Z,19Z)) (PMID 22907079); TG(22:5(4Z,7Z,10Z,13Z,16Z)/22:6(4Z,7Z,10Z,13Z,16Z,19Z)/O-18:0) (PMID 22907079); TG(22:5(4Z,7Z,10Z,13Z,16Z)/O-18:0/22:5(4Z,7Z,10Z,13Z,16Z)) (PMID 22907079); TG(22:5(4Z,7Z,10Z,13Z,16Z)/O-18:0/18:3(9Z,12Z,15Z)) (PMID 22907079); TG(22:5(4Z,7Z,10Z,13Z,16Z)/O-18:0/18:4(6Z,9Z,12Z,15Z)) (PMID 22907079); TG(22:5(4Z,7Z,10Z,13Z,16Z)/O-18:0/20:4(8Z,11Z,14Z,17Z)) (PMID 22907079); TG(22:5(4Z,7Z,10Z,13Z,16Z)/O-18:0/20:5(5Z,8Z,11Z,14Z,17Z)) (PMID 22907079); TG(22:5(4Z,7Z,10Z,13Z,16Z)/O-18:0/22:5(7Z,10Z,13Z,16Z,19Z)) (PMID 22907079); TG(22:5(4Z,7Z,10Z,13Z,16Z)/O-18:0/22:6(4Z,7Z,10Z,13Z,16Z,19Z)) (PMID 22907079); TG(18:3(9Z,12Z,15Z)/14:0/18:4(6Z,9Z,12Z,15Z)) (PMID 22907079); TG(18:3(9Z,12Z,15Z)/14:0/20:4(8Z,11Z,14Z,17Z)) (PMID 22907079); TG(18:3(9Z,12Z,15Z)/14:0/20:5(5Z,8Z,11Z,14Z,17Z)) (PMID 22907079); TG(18:3(9Z,12Z,15Z)/14:0/22:5(7Z,10Z,13Z,16Z,19Z)) (PMID 22907079); TG(18:3(9Z,12Z,15Z)/14:0/O-18:0) (PMID 22907079); TG(18:3(9Z,12Z,15Z)/15:0/18:3(9Z,12Z,15Z)) (PMID 22907079); TG(18:3(9Z,12Z,15Z)/15:0/18:4(6Z,9Z,12Z,15Z)) (PMID 22907079)